Benzoate degradation in Corynebacterium pseudotuberculosis 42/02-A
Subsystem of Path2Models BMID000000142096, a genome-scale metabolic model of Corynebacterium pseudotuberculosis 42/02-A. It holds 1 reaction and 1 gene.
The model assigns no subsystems; reactions are grouped by the KEGG pathway of their KEGG reaction, so a group may be only a fragment of its pathway. Arrows are two-way because the pipeline did not curate directions.

1. (S)-3-Hydroxybutanoyl-CoA hydro-lyase, EC 4.2.1.-, 4.2.1.116, 4.2.1.17, 4.2.1.55
   H2O + crotonoyl-CoA(4-) <-> (S)-3-hydroxybutanoyl-CoA(4-)  (intracellular)
   Genes: Cp4202_0605